Nicotinate and nicotinamide metabolism in Lactobacillus crispatus
Subsystem of Lactobacillus crispatus FB049-03 (Tjmoutinho/Lactobacillus), a genome-scale metabolic model of Lactobacillus crispatus. It holds 8 reactions and 7 genes.
The model file names no subsystems; reactions are grouped by the subsystem or pathway that their identifiers have in BiGG, VMH, KEGG or MetaCyc, so a group may be only a fragment of its pathway.

reaction | equation | compartment | EC | gene rule | PMID
Nicotinamide amidohydrolase | H2O + Nicotinamide -> NH3 + Niacin | cytosol | 3.5.1.19, 3.5.1.4 | 883094_._3_._peg_._969 | -
Nicotinate D-ribonucleotide:diphosphate phosphoribosyltransferase | PPi + Nicotinate ribonucleotide <-> PRPP + Niacin | cytosol | 2.4.2.11 | 883094_._3_._peg_._426 | -
Nicotinate-nucleotide:pyrophosphate phosphoribosyltransferase (carboxylating) | H+ + PRPP + Quinolinate -> CO2 + PPi + Nicotinate ribonucleotide | cytosol | 2.4.2.19 | 883094_._3_._peg_._1983 | -
ATP:nicotinamide-nucleotide adenylyltransferase | ATP + Nicotinate ribonucleotide <-> PPi + Deamido-NAD | cytosol | 2.7.7.1, 2.7.7.18 | 883094_._3_._peg_._1492 or 883094_._3_._peg_._1492 | -
deamido-NAD+:ammonia ligase (AMP-forming) | ATP + NH3 + Deamido-NAD -> NAD + PPi + AMP + 2 H+ | cytosol | 6.3.1.5, 6.3.5.1 | 883094_._3_._peg_._425 | -
ATP:N-ribosylnicotinamide 5'-phosphotransferase | ATP + N-Ribosylnicotinamide <-> ADP + H+ + Nicotinamide ribonucleotide | cytosol | 2.7.1.22 | 883094_._3_._peg_._791 | -
ATP:nicotinamide-nucleotide adenylyltransferase | ATP + Nicotinamide ribonucleotide <-> NAD + PPi | cytosol | 2.7.7.1, 2.7.7.18 | 883094_._3_._peg_._1492 | -
ATP:NAD+ 2'-phosphotransferase | ATP + NAD <-> NADP + ADP + H+ | cytosol | 2.7.1.23 | 883094_._3_._peg_._300 | -